Glycerolipid metabolism in Limosilactobacillus reuteri MM4-1A
Subsystem of iHL622 (Lactobacillus_reuteri_MM41A_GEM), a genome-scale metabolic model of Limosilactobacillus reuteri MM4-1A. It holds 3 reactions and 9 genes.
The model file names no subsystems; reactions are grouped by the subsystem or pathway that their identifiers have in BiGG, VMH, KEGG or MetaCyc, so a group may be only a fragment of its pathway.

reaction | equation | compartment | EC | gene rule | PMID
alcohol dehydrogenase (D-glyceraldehyde to glycerol, NADP) | D-Glyceraldehyde + H+ + NADPH <=> Glycerol + NADP+ | cytosol | 1.1.1.72, 1.1.1.372, 1.1.1.21, 1.1.1.2 | MBLCLPDI_02098 | -
glycerol dehydratase | Glycerol <=> 3-Hydroxypropanal + H2O | cytosol | 4.2.1.30 | MBLCLPDI_01901 or MBLCLPDI_01897 or MBLCLPDI_01905 or MBLCLPDI_01900 or MBLCLPDI_01904 or MBLCLPDI_01902 or MBLCLPDI_01903 | -
aldehyde dehydrogenase (D-glyceraldehyde, NAD) | D-Glyceraldehyde + H2O + NAD+ => (R)-Glycerate + 2 H+ + NADH | cytosol | 1.2.1.3 | MBLCLPDI_00350 | -